One subsystem of iYL1228 strain model KP12772, a genome-scale metabolic model of Klebsiella pneumoniae strain KP12772: 20 reactions and 6 genes.

reaction | equation | compartment | EC | gene rule | PMID
Tetrapeptide L,D-carboxypeptidase (periplasm) | L-alanine-D-glutamate-meso-2,6-diaminoheptanedioate-D-alanine + H2O -> L-alanine-D-glutamate-meso-2,6-diaminoheptanedioate + D-Alanine | periplasm | - | - | -
Aconitate isomerase (spontaneous) | Trans-Aconitate <-> Cis-Aconitate | cytosol | 5.3.3.7 | KPN_SPONT | -
N-Acetyl-D-glucosamine(anhydrous)N-Acetylmuramyl-tetrapeptide L,D-carboxypeptidase (periplasmic) | N-Acetyl-D-glucosamine(anhydrous)N-Acetylmuramyl-tetrapeptide + H2O -> D-Alanine + N-Acetyl-D-glucosamine(anhydrous)N-Acetylmuramyl-tripeptide | periplasm | - | - | -
Agmatine/putrescine antiporter (periplasm) | Agmatine [periplasm] + Putrescine [cytosol] <-> Agmatine [cytosol] + Putrescine [periplasm] | several | - | KPN_00537 | -
L-2-amino-3-oxobutanoate decarboxylation (spontaneous) | L-2-Amino-3-oxobutanoate + H+ -> Aminoacetone + CO2 | cytosol | 1.1.1.381 | KPN_SPONT | -
3',5'-bisphosphate nucleotidase | H2O + Adenosine 3',5'-bisphosphate -> AMP C10H12N5O7P + Phosphate | cytosol | 3.1.3.7, 3.1.3.97 | - | -
2,3-diketo-5-methylthio-1-phosphopentane degradation reaction | 2,3-diketo-5-methylthio-1-phosphopentane + H2O + O2 -> 2-keto-4-methylthiobutyrate + Formate + 2 H+ + Phosphate | cytosol | - | - | -
2-keto-4-methylthiobutyrate transamination | 2-keto-4-methylthiobutyrate + L-Glutamate -> 2-Oxoglutarate + L-Methionine | cytosol | 2.6.1.5, 2.6.1.57 | - | -
2,3-diketo-5-methylthio-1-phosphopentane degradation reaction | 2,3-diketo-5-methylthio-1-phosphopentane + 3 H2O + 2 NAD+ -> 2-keto-4-methylthiobutyrate + Formate + 4 H+ + 2 NADH + Phosphate | cytosol | - | - | -
DNA (cytosine-5-)-methyltransferase | S-Adenosyl-L-methionine + DNA <-> S-Adenosyl-L-homocysteine + DNA 5-methylcytosine + H+ | cytosol | 2.1.1.37 | dcm [KPN_02428] | -
Dihydroneopterin monophosphate dephosphorylase | Dihydroneopterin monophosphate + H2O -> Dihydroneopterin + Phosphate | cytosol | 3.6.1, 3.6.1.- | - | -
Ferrochelatase | Fe2+ + Protoporphyrin -> 2 H+ + Protoheme C34H30FeN4O4 | cytosol | 4.99.1.1 | - | -
Beta-fructofuranosidase | H2O + Sucrose 6-phosphate -> D-Fructose + D-Glucose 6-phosphate | cytosol | 3.2.1.26 | KPN_00513 | -
Malonyl-ACP transferase | Acetyl-ACP + Malonate -> Acetate + Malonyl-[acyl-carrier protein] | cytosol | 2.3.1.187 | KPN_01563 | -
NAD nucleosidase | H2O + NAD+ -> ADPribose C15H21N5O14P2 + H+ + Nicotinamide | cytosol | 3.2.2.5, 3.2.2.6, 3.5.1.- | - | -
2-Octaprenylphenol hydroxylase (anaerobic) | 2-Octaprenylphenol + 2 ATP C10H12N5O13P3 + 3 H2O + NAD+ -> 2-Octaprenyl-6-hydroxyphenol + 2 ADP C10H12N5O10P2 + 3 H+ + NADH + 2 Phosphate | cytosol | - | - | -
Pyridoxine 5'-phosphate oxidase (anaerboic | NAD+ + Pyridoxine 5'-phosphate -> H+ + NADH + Pyridoxal 5'-phosphate | cytosol | - | - | -
Phospholipase A2 (phosphatidate, n-C16:1) (periplasm) | H2O + 1,2-dihexadec-9-enoyl-sn-glycerol 3-phosphate -> 1-hexadec-9-enoyl-sn-glycerol 3-phosphate + H+ + Hexadecenoate (n-C16:1) | periplasm | - | pldA [KPN_04316] | -
Ribose 1-phosphokinase | ATP C10H12N5O13P3 + Alpha-D-Ribose 1-phosphate -> ADP C10H12N5O10P2 + H+ + D-Ribose 1,5-bisphosphate | cytosol | - | - | -
Transport (cytoplasm to periplasm) | Undecaprenyl phosphate-4-amino-4-deoxy-L-arabinose [cytosol] -> Undecaprenyl phosphate-4-amino-4-deoxy-L-arabinose [periplasm] | several | - | - | -

Genes: KPN_SPONT, KPN_00537, dcm, KPN_00513, KPN_01563, pldA

Subsystem: Exchange